One subsystem of blankName (saracardoso/Metabolic_Models), a genome-scale metabolic model of Homo sapiens: 38 reactions and 31 genes.

- H2O + 2 NAD+ + UDP-glucose => 3 H+ + 2 NADH + UDP-glucuronate in the cytosol. MAR04122 (EC 1.1.1.22), encoded by UGDH. PMID 9737970, 9850599. KEGG R00286; MetaNetX MNXR105063.
- H2O + trehalose => 2 glucose in the extracellular. MAR04837 (EC 3.2.1.28), encoded by TREH or PGGHG. PMID 5125320, 8222277, 8773341, 9427547. KEGG R00010; MetaNetX MNXR95163. Closed in the default model.
- UDP-glucose => H+ + UDP + glycogen in the cytosol. MAR09727 (EC 2.4.1.11), encoded by GYS1 or GYS2 or PPP1R3C or PPP1R3B. Closed in the default model.
- H2O + maltodecaose => fructose + maltononaose in the cytosol. MAR08568 (EC 3.2.1.1), encoded by LYZL1 or AMY1B or AMY1C or AMY1A or AMY2B or AMY2A. MetaNetX MNXR103496. Closed in the default model.
- 2 H2O + maltononaose => 2 fructose + maltoheptaose in the cytosol. MAR08570 (EC 3.2.1.1), encoded by LYZL1 or AMY1B or AMY1C or AMY1A or AMY2B or AMY2A. MetaNetX MNXR158862. Closed in the default model.
- H2O + maltoheptaose => fructose + maltohexaose in the cytosol. MAR08572 (EC 3.2.1.1), encoded by LYZL1 or AMY1B or AMY1C or AMY1A or AMY2B or AMY2A. MetaNetX MNXR103495. Closed in the default model.
- H2O + maltohexaose => fructose + maltopentaose in the cytosol. MAR08574 (EC 3.2.1.1), encoded by LYZL1 or AMY1B or AMY1C or AMY1A or AMY2B or AMY2A. MetaNetX MNXR103491. Closed in the default model.
- H2O + maltopentaose => fructose + maltotetraose in the cytosol. MAR08576 (EC 3.2.1.1), encoded by LYZL1 or AMY1B or AMY1C or AMY1A or AMY2B or AMY2A. MetaNetX MNXR103488. Closed in the default model.
- H2O + maltotetraose => fructose + maltotriose in the cytosol. MAR08578 (EC 3.2.1.1), encoded by LYZL1 or AMY1B or AMY1C or AMY1A or AMY2B or AMY2A. MetaNetX MNXR103479.
- H2O + maltotriose => glucose + maltose in the cytosol. MAR08591 (EC 3.2.1.20), encoded by GANC or MGAM. MetaNetX MNXR101619.
- H2O + maltose => 2 fructose in the cytosol. MAR08582 (EC 3.2.1.1), encoded by LYZL1 or AMY1B or AMY1C or AMY1A or AMY2B or AMY2A. Closed in the default model.
- H2O + maltose => 2 glucose in the cytosol. MAR08587 (EC 3.2.1.20), encoded by GANC or MGAM. KEGG R00028; MetaNetX MNXR101350. Closed in the default model.
- H2O + maltotriose => fructose + maltose in the cytosol. MAR08580 (EC 3.2.1.1), encoded by LYZL1 or AMY1B or AMY1C or AMY1A or AMY2B or AMY2A. Closed in the default model.
- H2O + maltodecaose => glucose + maltononaose in the extracellular. MAR08569 (EC 3.2.1.1), encoded by LYZL1 or AMY1B or AMY1C or AMY1A or AMY2B or AMY2A. MetaNetX MNXR103497. Closed in the default model.
- 2 H2O + maltononaose => 2 glucose + maltoheptaose in the extracellular. MAR08571 (EC 3.2.1.1), encoded by LYZL1 or AMY1B or AMY1C or AMY1A or AMY2B or AMY2A. MetaNetX MNXR158863. Closed in the default model.
- H2O + maltoheptaose => glucose + maltohexaose in the extracellular. MAR08573 (EC 3.2.1.1), encoded by LYZL1 or AMY1B or AMY1C or AMY1A or AMY2B or AMY2A. MetaNetX MNXR145626. Closed in the default model.
- H2O + maltohexaose => glucose + maltopentaose in the extracellular. MAR08575 (EC 3.2.1.1), encoded by LYZL1 or AMY1B or AMY1C or AMY1A or AMY2B or AMY2A. MetaNetX MNXR101622. Closed in the default model.
- H2O + maltopentaose => glucose + maltotetraose in the extracellular. MAR08577 (EC 3.2.1.1), encoded by LYZL1 or AMY1B or AMY1C or AMY1A or AMY2B or AMY2A. MetaNetX MNXR101621. Closed in the default model.
- H2O + maltotetraose => glucose + maltotriose in the extracellular. MAR08579 (EC 3.2.1.1), encoded by LYZL1 or AMY1B or AMY1C or AMY1A or AMY2B or AMY2A. MetaNetX MNXR101620. Closed in the default model.
- H2O + maltotriose => glucose + maltose in the extracellular. MAR08581 (EC 3.2.1.1), encoded by LYZL1 or AMY1B or AMY1C or AMY1A or AMY2B or AMY2A. Closed in the default model.
- H2O + maltose => 2 glucose in the extracellular. MAR03989 (EC 3.2.1.20), encoded by CAPN3 or GAA or GANC or MGAM. PMID 1885588, 2141837, 3128290, 6362728, 7358666. KEGG R00028; MetaNetX MNXR101350. Closed in the default model.
- H2O + maltotriose => glucose + maltose in the lysosome. MAR08592 (EC 3.2.1.20), encoded by GAA. MetaNetX MNXR101619. Closed in the default model.
- H2O + maltose => 2 glucose in the lysosome. MAR08589 (EC 3.2.1.20), encoded by GAA. KEGG R00028; MetaNetX MNXR101350. Closed in the default model.
- 8 H2O + starch structure 1 => 8 glucose + starch structure 2 in the extracellular. MAR08583 (EC 3.2.1.3), encoded by MGAM. KEGG R01790; MetaNetX MNXR107171, MNXR95832. Closed in the default model.
- H2O + starch structure 2 => glucose + maltose in the extracellular. MAR08584 (EC 3.2.1.10), encoded by SI. MetaNetX MNXR102084. Closed in the default model.
- 8 H2O + glycogenin G4G7 => 8 glucose + Glycogen, Structure 4 (Glycogenin-1,6-{2[1,4-Glc], [1,4-Glc]}) in the extracellular. Alpha-Amylase, Extracellular (Glygn2 -> Glygn4) (EC 3.2.1.1), encoded by (SLC7A9 and SLC3A1) or SLC3A2 or AMY1B or AMY1C or AMY1A or AMY2B or AMY2A. MetaNetX MNXR95833. Closed in the default model.
- H2O + Glycogen, Structure 4 (Glycogenin-1,6-{2[1,4-Glc], [1,4-Glc]}) => glucose + Glycogen, Structure 5 (Glycogenin-2[1,4-Glc]) in the extracellular. Oligo-1, 6-Glucosidase (Glygn4 -> Glygn5), Extracellular (EC 3.2.1.10), encoded by SI. MetaNetX MNXR102083. Closed in the default model.
- H2O + trehalose => 2 glucose in the cytosol. Alpha, Alpha-Trehalase (EC 3.2.1.28), encoded by TREH or PGGHG. MetaNetX MNXR95163. Closed in the default model.
- H2O + UDP-glucose => 2 H+ + UMP + glucose-1-phosphate in the extracellular. UDPglucose Pyrophosphohydrolase (EC 3.6.1.45), encoded by ENPP3 or ENPP1. PMID 11579996, 11946484, 12429023, 12846830, 1315502, 2822037, 2848456, 3001038, 4403504, 7532398, 7860751, 8001561. MetaNetX MNXR105070.
- glycogenin + 8 UDP-glucose => glycogenin G8 + 8 H+ + 8 UDP in the cytosol. MAR05395 (EC 2.4.1.186), encoded by GYG2 or GYG1. PMID 12133002, 4475632, 5810070. KEGG R03681.
- glycogenin G8 + 3 UDP-glucose => glycogenin G11 + 3 H+ + 3 UDP in the cytosol. MAR05396 (EC 2.4.1.11), encoded by GYG2 or GYS1 or GYS2 or GYG1. PMID 12133002, 4475632, 5810070. MetaNetX MNXR100244.
- glycogenin G11 => glycogenin G4G7 in the cytosol. MAR05397 (EC 2.4.1.18), encoded by GBE1. PMID 12133002, 4475632, 5810070. MetaNetX MNXR100154.
- glycogenin G4G7 + 3 Pi => 3 glucose-1-phosphate + glycogenin G4G4 in the cytosol. MAR05398 (EC 2.4.1.1), encoded by PYGM or PYGL or PYGB. PMID 12133002, 4475632, 5810070. MetaNetX MNXR100265.
- 1,3-bisphospho-D-glycerate + glucose-1-phosphate => 3-phospho-D-glycerate + glucose-1,6-bisphosphate in the cytosol. MAR08585 (EC 2.7.1.106), encoded by PGM2L1. Rhea 16770, 16769; KEGG R01660; MetaNetX MNXR107111.
- glycogenin G4G4 => glycogenin G7G1 in the cytosol. MAR05399 (EC 2.4.1.25), encoded by AGL. PMID 12133002, 4475632, 5810070. MetaNetX MNXR105467.
- glycogenin G7G1 + H2O => glucose + glycogenin G7 in the cytosol. MAR05400 (EC 3.2.1.33), encoded by AGL. PMID 12133002, 4475632, 5810070. MetaNetX MNXR105468.
- glycogenin G7 + 7 Pi => 7 glucose-1-phosphate + glycogenin in the cytosol. MAR05401 (EC 2.4.1.1), encoded by PYGM or PYGL or PYGB. PMID 12133002, 4475632, 5810070.
- glycogenin G4G4 + H2O => glucose + glycogenin G7 in the cytosol. Glycogen Debranching Enzyme (EC 3.2.1.33), encoded by AGL. PMID 1374391. MetaNetX MNXR100242.

Genes: CAPN3, GAA, GANC, MGAM, UGDH, TREH, PGGHG, GYG2, GYG1, GYS1, GYS2, PPP1R3C, PPP1R3B, GBE1, PYGM, PYGL, PYGB, AGL, LYZL1, AMY1B, AMY1C, AMY1A, AMY2B, AMY2A, SI, PGM2L1, SLC7A9, SLC3A1, SLC3A2, ENPP3, ENPP1

Subsystem: Starch and sucrose metabolism